BiGGr 562_63882, a genome-scale metabolic model of Escherichia coli (genome 562.63882): subsystems with one or two reactions
The model file names no subsystems; reactions are grouped by the subsystem or pathway that their identifiers have in BiGG, VMH, KEGG or MetaCyc, so a group may be only a fragment of its pathway.

Inorganic polyphosphates metabolism
1. inorganic diphosphatase
   H2O + diphosphate(3-) -> hydron + 2 phosphate  (cytosol)
   Genes: FNNBMCIH_02826 or FNNBMCIH_02564 or FNNBMCIH_04526

Vitamins & Cofactor Biosynthesis
1. malate dehydrogenase, EC 1.1.1.299, 1.1.1.37
   (S)-malate(2-) + NAD(1-) <-> hydron + NADH(2-) + oxaloacetate(2-)  (cytosol)
   Genes: FNNBMCIH_03407

Nicotinate and nicotinamide metabolism
1. NAD diphosphatase, EC 3.6.1.22, 3.6.1.9
   H2O + NAD(1-) -> adenosine 5'-monophosphate(2-) + 2 hydron + NMN(-)  (cytosol)
   Genes: FNNBMCIH_04280 or FNNBMCIH_02461

Cell Wall/Membrane/Envelope Metabolism
1. UDP-N-acetylglucosamine 1-carboxyvinyltransferase
   phosphonatoenolpyruvate + UDP-N-acetyl-alpha-D-glucosamine(2-) -> phosphate + UDP-N-acetyl-3-O-(1-carboxylatovinyl)-alpha-D-glucosamine(3-)  (cytosol)
   Genes: FNNBMCIH_03359

Folate biosynthesis
1. 6-hydroxymethyl-dihydropterin pyrophosphokinase
   2-amino-6-(hydroxymethyl)-7,8-dihydropteridin-4-ol + ATP(4-) -> (2-amino-4-hydroxy-7,8-dihydropteridin-6-yl)methyl diphosphate(3-) + adenosine 5'-monophosphate(2-) + hydron  (cytosol)
   Genes: FNNBMCIH_00170

Nucleotides and nucleic acids
1. uricase, EC 1.7.3.3
   2 H2O + dioxygen + 7H-purine-2,6,8-triol -> 1-(5-hydroxy-2-oxo-2,3-dihydroimidazol-4-yl)urea + CO2 + hydrogen peroxide  (cytosol)

Carbohydrate Metabolism
1. Phosphofructokinase
   ATP(4-) + D-tagatopyranose 1-phosphate(2-) -> ADP(3-) + hydron + D-tagatofuranose 1,6-bisphosphate(4-)  (cytosol)
   Genes: FNNBMCIH_04192

Pyrimidine metabolism
1. aspartate carbamoyltransferase, EC 2.1.3.2
   L-aspartate(1-) + carbamoyl phosphate(2-) -> N-carbamoyl-L-aspartate(2-) + hydron + phosphate  (cytosol)
   Genes: (FNNBMCIH_04545 and FNNBMCIH_04546) or FNNBMCIH_04546

Amino Acid Metabolism
1. threonine synthase
   H2O + O-phosphonato-L-homoserine(2-) -> phosphate + L-threonine zwitterion  (cytosol)
   Genes: FNNBMCIH_00018
2. histidinol-phosphatase
   H2O + L-histidinol phosphate(1-) -> L-histidinol(1+) + phosphate  (cytosol)
   Genes: FNNBMCIH_02074

Glycine, serine and threonine metabolism
1. betaine-aldehyde dehydrogenase, EC 1.2.1.8
   betaine aldehyde + H2O + NAD(1-) -> glycine betaine + 2 hydron + NADH(2-)  (cytosol)
   Genes: FNNBMCIH_00303

Alternate Carbon and Nitrogen source, Amines and Polyamines Metabolism
1. betaine-aldehyde dehydrogenase, EC 1.2.1.8
   betaine aldehyde + H2O + NADP(3-) -> glycine betaine + 2 hydron + NADPH(4-)  (cytosol)
   Genes: FNNBMCIH_00303

Galactose metabolism
1. a-galactosidase (melibiose), EC 3.2.1.20, 3.2.1.22
   H2O + melibiose -> alpha-D-galactose + D-glucopyranose  (cytosol)
   Genes: FNNBMCIH_04403

Amino acids and related molecules
1. phosphoribosyl-AMP cyclohydrolase, EC 3.5.4.19
   H2O + 1-(5-phosphonato-beta-D-ribosyl)-5'-AMP(4-) -> 1-(5-phospho-beta-D-ribosyl)-5-[(5-phospho-beta-D-ribosylamino)methylideneamino]imidazole-4-carboxamide(4-)  (cytosol)
   Genes: FNNBMCIH_02078

ROS Detoxification
1. catalase, EC 1.11.1.21, 1.11.1.6
   2 hydrogen peroxide -> 2 H2O + dioxygen  (cytosol)
   Genes: FNNBMCIH_01781 or FNNBMCIH_04221

Other Amino Acid Metabolism
1. choline dehydrogenase, EC 1.1.1, 1.1.1.1
   choline + NAD(1-) -> betaine aldehyde + hydron + NADH(2-)  (cytosol)
   Genes: FNNBMCIH_00301

Carbohydrates and related molecules
1. gluconokinase, EC 2.7.1.12
   ATP(4-) + D-gluconate -> 6-phosphonatooxy-D-gluconate + ADP(3-) + hydron  (cytosol)
   Genes: FNNBMCIH_03629
2. tartronate semialdehyde reductase, EC 1.1.1, 1.1.1.60
   2-hydroxy-3-oxopropanoate + hydron + NADH(2-) <-> D-glycerate + NAD(1-)  (cytosol)
   Genes: FNNBMCIH_00525 or FNNBMCIH_03285

Alternate Carbon
1. Trans-aconitate methyltransferase, EC 2.1.1.144
   trans-aconitate(3-) + (S)-S-adenosyl-L-methionine -> (2E)-3-(methoxycarbonyl)pent-2-enedioate(2-) + S-adenosyl-L-homocysteine zwitterion  (cytosol)
   Genes: FNNBMCIH_01577
2. aconitate isomerase (spontaneous), EC 5.3.3.7
   trans-aconitate(3-) <-> cis-aconitate(3-)  (cytosol)
   Genes: none (spontaneous)

Biomass and maintenance functions
1. ATP maintenance requirement, EC 3.6.1.15, 3.6.1.3, 3.6.1.5
   ATP(4-) + H2O -> ADP(3-) + hydron + phosphate  (cytosol)

Glutathione metabolism
1. glutathione peridoxase, EC 1.11.1.9
   2 glutathionate(1-) + hydrogen peroxide -> glutathione disulfide(2-) + 2 H2O  (cytosol)
   Genes: FNNBMCIH_01757

Vitamin B6 metabolism
1. Pyridoxine:NADP+4-oxidoreductase, EC 1.1.1.65
   NADP(3-) + pyridoxine -> hydron + NADPH(4-) + pyridoxal  (cytosol)
   Genes: FNNBMCIH_01448

Benzoate degradation
1. 3-oxoadipyl-CoA thiolase, EC 2.3.1.16, 2.3.1.174
   coenzyme A(4-) + 3-oxoadipyl-CoA(5-) -> acetyl-CoA(4-) + succinyl-CoA(5-)  (cytosol)
   Genes: GAP